Cardiolipin Biosynthesis CL(8:0/17:0/i-17:0/22:0) (SMP0302146)

Organism: Mus musculus
Category: Metabolite Pathway / Metabolic

Summary
Cardiolipin (CL) is an important component of the inner mitochondrial membrane where it constitutes about 20% of the total lipid composition. It is essential for the optimal function of numerous enzymes that are involved in mitochondrial energy metabolism (Wikipedia). Cardiolipin biosynthesis occurs mainly in the mitochondria, but there also exists an alternative synthesis route for CDP-diacylglycerol that takes place in the endoplasmic reticulum. This second route may supplement this pathway. All membrane-localized enzymes are coloured dark green in the image. First, dihydroxyacetone phosphate (or glycerone phosphate) from glycolysis is used by the cytosolic enzyme glycerol-3-phosphate dehydrogenase [NAD(+)] to synthesize sn-glycerol 3-phosphate. Second, the mitochondrial outer membrane enzyme glycerol-3-phosphate acyltransferase esterifies an acyl-group to the sn-1 position of sn-glycerol 3-phosphate to form 1-acyl-sn-glycerol 3-phosphate (lysophosphatidic acid or LPA). Third, the enzyme 1-acyl-sn-glycerol-3-phosphate acyltransferase converts LPA into phosphatidic acid (PA or 1,2-diacyl-sn-glycerol 3-phosphate) by esterifying an acyl-group to the sn-2 position of the glycerol backbone. PA is then transferred to the inner mitochondrial membrane to continue cardiolipin synthesis. Fourth, magnesium-dependent phosphatidate cytidylyltransferase catalyzes the conversion of PA into CDP-diacylglycerol. Fifth, CDP-diacylglycerol--glycerol-3-phosphate 3-phosphatidyltransferase synthesizes phosphatidylglycerophosphate (PGP). Sixth, phosphatidylglycerophosphatase and protein-tyrosine phosphatase dephosphorylates PGP to form phosphatidylglycerol (PG). Last, cardiolipin synthase catalyzes the synthesis of cardiolipin by transferring a phosphatidyl group from a second CDP-diacylglycerol to PG. It requires a divalent metal cation cofactor.

References
PMID 3027100, PMID 3755721, PMID 3015943, PMID 1721057, PMID 16682971, PMID 16141072